One subsystem of AGORA2 Staphylococcus aureus subsp aureus CIG290, a genome-scale metabolic model of Staphylococcus aureus subsp aureus CIG290, version 2.01: 9 reactions and 6 genes.

1. 6-phospho-beta-galactosidase, EC 3.2.1.85
   H2O + Lactose 6-phosphate <=> 6-Phospho-D-galactose + D-glucose  (cytosol)

2. 6-phospho-beta-galactosidase, EC 3.2.1.85
   H2O + Lactose 6-phosphate <=> 6-Phospho-D-galactose + beta D-glucose  (cytosol)
   Genes: DH59_RS04955
   MetaNetX MNXR59466

3. galactose-6-phosphate isomerase, EC 5.3.1.26
   6-Phospho-D-galactose <=> D-Tagatose 6-phosphate  (cytosol)
   MetaNetX MNXR55526

4. Galactitol-1-phosphate dehydrogenase, EC 1.1.1.251
   Galactitol 1-phosphate + NAD+ <=> H+ + NADH + D-Tagatose 6-phosphate  (cytosol)
   Genes: DH59_RS08625
   MetaNetX MNXR2713

5. Galactokinase, EC 2.7.1.6
   ATP + D-Galactose => ADP + D-galactopyranose 1-phosphate + H+  (cytosol)
   MetaNetX MNXR32659

6. UDPglucose-Hexose-1-Phosphate Uridylyltransferase, EC 2.7.7.12
   D-galactopyranose 1-phosphate + UDPglucose <=> D-Glucose 1-phosphate + UDP-D-galactose(2-)  (cytosol)
   KEGG R00955; MetaNetX MNXR105090

7. UTP-Glucose-1-Phosphate Uridylyltransferase, EC 2.7.7.9
   D-Glucose 1-phosphate + H+ + UTP <=> Diphosphate + UDPglucose  (cytosol)
   Genes: DH59_RS06475
   MetaNetX MNXR69105

8. UDPglucose 4-Epimerase, EC 5.1.3.2
   UDPglucose <=> UDP-D-galactose(2-)  (cytosol)
   Genes: DH59_RS08030 or DH59_RS07865
   KEGG R00291; MetaNetX MNXR105057

9. Tagatose-bisphosphate aldolase, EC 4.1.2.40
   D-Tagatose 1,6-biphosphate <=> Dihydroxyacetone phosphate + Glyceraldehyde 3-phosphate  (cytosol)
   Genes: DH59_RS04970
   MetaNetX MNXR51075

Subsystem: Galactose metabolism